# Metabolic pathways - Shewanella maritima (part 2 of 7)
KEGG pathway smai01100
Organism: Shewanella maritima (Prokaryotes > Bacteria > other Gammaproteobacteria > Shewanella)
Projected from a reference pathway through KEGG orthologs, so not all of it need apply to this organism.

Histidine biosynthesis, PRPP => histidine (module M00026, complete in this genome):
4. 5-(5-Phospho-D-ribosylaminoformimino)-1-(5-phosphoribosyl)-imidazole-4-carboxamide <=> N-(5'-Phospho-D-1'-ribulosylformimino)-5-amino-1-(5''-phospho-D-ribosyl)-4-imidazolecarboxamide (R04640, EC 5.3.1.16). Catalysed by phosphoribosylformimino-5-aminoimidazole carboxamide ribotide isomerase: hisA (EXU30_18840).
5. N-(5'-Phospho-D-1'-ribulosylformimino)-5-amino-1-(5''-phospho-D-ribosyl)-4-imidazolecarboxamide <=> D-erythro-1-(Imidazol-4-yl)glycerol 3-phosphate. N-(5'-Phospho-D-1'-ribulosylformimino)-5-amino-1-(5''-phospho-D-ribosyl)-4-imidazolecarboxamide + L-Glutamine <=> D-erythro-1-(Imidazol-4-yl)glycerol 3-phosphate + 1-(5'-Phosphoribosyl)-5-amino-4-imidazolecarboxamide + L-Glutamate (R04558, EC 4.3.2.10). Catalysed by imidazole glycerol-phosphate synthase subunit HisF: hisF (EXU30_18835); imidazole glycerol-phosphate synthase subunit HisH: hisH (EXU30_18845).
6. D-erythro-1-(Imidazol-4-yl)glycerol 3-phosphate <=> 3-(Imidazol-4-yl)-2-oxopropyl phosphate. D-erythro-1-(Imidazol-4-yl)glycerol 3-phosphate <=> 3-(Imidazol-4-yl)-2-oxopropyl phosphate + H2O (R03457, EC 4.2.1.19). Catalysed by imidazoleglycerol-phosphate dehydratase / histidinol-phosphatase: hisB (EXU30_18850).
7. 3-(Imidazol-4-yl)-2-oxopropyl phosphate <=> L-Histidinol phosphate. L-Histidinol phosphate + 2-Oxoglutarate <=> 3-(Imidazol-4-yl)-2-oxopropyl phosphate + L-Glutamate (R03243, EC 2.6.1.9). Catalysed by histidinol-phosphate aminotransferase: EXU30_18855.
8. L-Histidinol phosphate <=> L-Histidinol. L-Histidinol phosphate + H2O <=> L-Histidinol + Orthophosphate (R03013, EC 3.1.3.15). Catalysed by imidazoleglycerol-phosphate dehydratase / histidinol-phosphatase: hisB.
9. L-Histidinol <=> L-Histidinal. L-Histidinol + NAD+ <=> L-Histidinal + NADH + H+ (R03012, EC 1.1.1.23). Catalysed by histidinol dehydrogenase: hisD (EXU30_18860).
10. L-Histidinal <=> L-Histidine. L-Histidinal + H2O + NAD+ <=> L-Histidine + NADH + H+ (R01163, EC 1.1.1.23). Catalysed by histidinol dehydrogenase: hisD.

KDO2-lipid A biosynthesis, Raetz pathway, LpxL-LpxM type (module M00060, complete in this genome):
1. UDP-N-acetyl-alpha-D-glucosamine <=> UDP-3-O-(3-hydroxytetradecanoyl)-N-acetylglucosamine. (3R)-3-Hydroxytetradecanoyl-[acyl-carrier protein] + UDP-N-acetyl-alpha-D-glucosamine <=> Acyl-carrier protein + UDP-3-O-(3-hydroxytetradecanoyl)-N-acetylglucosamine (R04567, EC 2.3.1.129). Catalysed by UDP-N-acetylglucosamine acyltransferase: EXU30_17170.
2. UDP-3-O-(3-hydroxytetradecanoyl)-N-acetylglucosamine <=> UDP-3-O-(3-hydroxytetradecanoyl)-D-glucosamine. UDP-3-O-(3-hydroxytetradecanoyl)-N-acetylglucosamine + H2O <=> UDP-3-O-(3-hydroxytetradecanoyl)-D-glucosamine + Acetate (R04587, EC 3.5.1.108). Catalysed by UDP-3-O-[3-hydroxymyristoyl] N-acetylglucosamine deacetylase: EXU30_12035.
3. UDP-3-O-(3-hydroxytetradecanoyl)-D-glucosamine <=> UDP-2,3-bis(3-hydroxytetradecanoyl)glucosamine. UDP-3-O-(3-hydroxytetradecanoyl)-D-glucosamine + (3R)-3-Hydroxytetradecanoyl-[acyl-carrier protein] <=> UDP-2,3-bis(3-hydroxytetradecanoyl)glucosamine + Acyl-carrier protein (R04550, EC 2.3.1.191). Catalysed by UDP-3-O-[3-hydroxymyristoyl] glucosamine N-acyltransferase: lpxD (EXU30_17160).
4. UDP-2,3-bis(3-hydroxytetradecanoyl)glucosamine <=> Lipid X. UDP-2,3-bis(3-hydroxytetradecanoyl)glucosamine + H2O <=> UMP + Lipid X (R04549, EC 3.6.1.54). Catalysed by UDP-2,3-diacylglucosamine hydrolase: EXU30_16865.
5. UDP-2,3-bis(3-hydroxytetradecanoyl)glucosamine + Lipid X <=> Lipid A disaccharide. UDP-2,3-bis(3-hydroxytetradecanoyl)glucosamine + Lipid X <=> UDP + Lipid A disaccharide (R04606, EC 2.4.1.182). Catalysed by lipid-A-disaccharide synthase: EXU30_17175.
6. Lipid A disaccharide <=> 2,3,2'3'-Tetrakis(3-hydroxytetradecanoyl)-D-glucosaminyl-1,6-beta-D-glucosamine 1,4'-bisphosphate. ATP + Lipid A disaccharide <=> ADP + 2,3,2'3'-Tetrakis(3-hydroxytetradecanoyl)-D-glucosaminyl-1,6-beta-D-glucosamine 1,4'-bisphosphate (R04657, EC 2.7.1.130). Catalysed by tetraacyldisaccharide 4'-kinase: EXU30_18210.
7. 2,3,2'3'-Tetrakis(3-hydroxytetradecanoyl)-D-glucosaminyl-1,6-beta-D-glucosamine 1,4'-bisphosphate <=> 3-Deoxy-D-manno-octulosonyl-lipid IV(A). 2,3,2'3'-Tetrakis(3-hydroxytetradecanoyl)-D-glucosaminyl-1,6-beta-D-glucosamine 1,4'-bisphosphate + CMP-3-deoxy-D-manno-octulosonate <=> 3-Deoxy-D-manno-octulosonyl-lipid IV(A) + CMP (R04658, EC 2.4.99.12). Catalysed by 3-deoxy-D-manno-octulosonic-acid transferase: EXU30_10920.
8. 3-Deoxy-D-manno-octulosonyl-lipid IV(A) <=> KDO2-lipid IVA. 3-Deoxy-D-manno-octulosonyl-lipid IV(A) + CMP-3-deoxy-D-manno-octulosonate <=> KDO2-lipid IVA + CMP (R05074, EC 2.4.99.13). Catalysed by 3-deoxy-D-manno-octulosonic-acid transferase: EXU30_10920.
9. KDO2-lipid IVA <=> Lauroyl-KDO2-lipid IV(A). Dodecanoyl-[acyl-carrier protein] + KDO2-lipid IVA <=> Lauroyl-KDO2-lipid IV(A) + Acyl-carrier protein (R05146, EC 2.3.1.241). Catalysed by Kdo2-lipid IVA lauroyltransferase/acyltransferase: lpxL (EXU30_14260).
10. Lauroyl-KDO2-lipid IV(A) <=> KDO2-lipid A. Tetradecanoyl-[acp] + Lauroyl-KDO2-lipid IV(A) <=> KDO2-lipid A + Acyl-carrier protein (R05075, EC 2.3.1.243). Catalysed by lauroyl-Kdo2-lipid IVA myristoyltransferase: msbB (EXU30_18815).

Lysine biosynthesis, succinyl-DAP pathway, aspartate => lysine (module M00016, complete in this genome):
1. L-Aspartate <=> 4-Phospho-L-aspartate. ATP + L-Aspartate <=> ADP + 4-Phospho-L-aspartate (R00480, EC 2.7.2.4). Catalysed by bifunctional aspartokinase / homoserine dehydrogenase 1: thrA (EXU30_15570).
2. 4-Phospho-L-aspartate <=> L-Aspartate 4-semialdehyde. L-Aspartate 4-semialdehyde + Orthophosphate + NADP+ <=> 4-Phospho-L-aspartate + NADPH + H+ (R02291, EC 1.2.1.11). Catalysed by aspartate-semialdehyde dehydrogenase: EXU30_02635.
3. L-Aspartate 4-semialdehyde <=> (2S,4S)-4-Hydroxy-2,3,4,5-tetrahydrodipicolinate. L-Aspartate 4-semialdehyde + Pyruvate <=> (2S,4S)-4-Hydroxy-2,3,4,5-tetrahydrodipicolinate + H2O (R10147, EC 4.3.3.7). Catalysed by 4-hydroxy-tetrahydrodipicolinate synthase: EXU30_19915.
4. (2S,4S)-4-Hydroxy-2,3,4,5-tetrahydrodipicolinate <=> 2,3,4,5-Tetrahydrodipicolinate. 2,3,4,5-Tetrahydrodipicolinate + NAD+ + H2O <=> (2S,4S)-4-Hydroxy-2,3,4,5-tetrahydrodipicolinate + NADH + H+ (R04198, EC 1.17.1.8). Catalysed by 4-hydroxy-tetrahydrodipicolinate reductase: EXU30_05530. Alternatively: 2,3,4,5-Tetrahydrodipicolinate + NADP+ + H2O <=> (2S,4S)-4-Hydroxy-2,3,4,5-tetrahydrodipicolinate + NADPH + H+ (R04199, EC 1.17.1.8). Catalysed by 4-hydroxy-tetrahydrodipicolinate reductase: EXU30_05530.
5. 2,3,4,5-Tetrahydrodipicolinate <=> N-Succinyl-2-L-amino-6-oxoheptanedioate. Succinyl-CoA + 2,3,4,5-Tetrahydrodipicolinate + H2O <=> CoA + N-Succinyl-2-L-amino-6-oxoheptanedioate (R04365, EC 2.3.1.117). Catalysed by 2,3,4,5-tetrahydropyridine-2,6-dicarboxylate N-succinyltransferase: dapD (EXU30_17095).
6. N-Succinyl-2-L-amino-6-oxoheptanedioate <=> N-Succinyl-LL-2,6-diaminoheptanedioate. N-Succinyl-LL-2,6-diaminoheptanedioate + 2-Oxoglutarate <=> N-Succinyl-2-L-amino-6-oxoheptanedioate + L-Glutamate (R04475, EC 2.6.1.17). Catalysed by acetylornithine/N-succinyldiaminopimelate aminotransferase: EXU30_06475.
7. N-Succinyl-LL-2,6-diaminoheptanedioate <=> LL-2,6-Diaminoheptanedioate. N-Succinyl-LL-2,6-diaminoheptanedioate + H2O <=> Succinate + LL-2,6-Diaminoheptanedioate (R02734, EC 3.5.1.18). Catalysed by succinyl-diaminopimelate desuccinylase: dapE (EXU30_01040).
8. LL-2,6-Diaminoheptanedioate <=> meso-2,6-Diaminoheptanedioate (R02735, EC 5.1.1.7). Catalysed by diaminopimelate epimerase: EXU30_12995.
9. meso-2,6-Diaminoheptanedioate <=> L-Lysine. meso-2,6-Diaminoheptanedioate <=> L-Lysine + CO2 (R00451, EC 4.1.1.20). Catalysed by diaminopimelate decarboxylase: lysA (EXU30_12990).

Methionine biosynthesis, aspartate => homoserine => methionine (module M00017, complete in this genome):
1. L-Aspartate <=> 4-Phospho-L-aspartate. Reaction R00480 (thrA), as in step 1 of module M00016.
2. 4-Phospho-L-aspartate <=> L-Aspartate 4-semialdehyde. Reaction R02291 (EXU30_02635), as in step 2 of module M00016.
3. L-Aspartate 4-semialdehyde <=> L-Homoserine. L-Homoserine + NAD+ <=> L-Aspartate 4-semialdehyde + NADH + H+ (R01773, EC 1.1.1.3). Catalysed by bifunctional aspartokinase / homoserine dehydrogenase 1: thrA. Alternatively: L-Homoserine + NADP+ <=> L-Aspartate 4-semialdehyde + NADPH + H+ (R01775, EC 1.1.1.3). Catalysed by bifunctional aspartokinase / homoserine dehydrogenase 1: thrA.
4. L-Homoserine <=> O-Succinyl-L-homoserine. Succinyl-CoA + L-Homoserine <=> CoA + O-Succinyl-L-homoserine (R01777, EC 2.3.1.46). Catalysed by homoserine O-succinyltransferase/O-acetyltransferase: EXU30_17490.
5. O-Succinyl-L-homoserine <=> L-Cystathionine. O-Succinyl-L-homoserine + L-Cysteine <=> L-Cystathionine + Succinate (R03260, EC 2.5.1.48). Catalysed by cystathionine gamma-synthase: metB (EXU30_07180).
6. From the product of step 3: L-Homoserine <=> O-Phospho-L-homoserine. ATP + L-Homoserine <=> ADP + O-Phospho-L-homoserine (R01771, EC 2.7.1.39). Catalysed by homoserine kinase: EXU30_15575.
7. O-Phospho-L-homoserine <=> L-Cystathionine. Reaction R13363. No gene is listed for this step.
8. L-Cystathionine <=> L-Homocysteine. L-Cystathionine + H2O <=> L-Homocysteine + Ammonia + Pyruvate (R01286, EC 4.4.1.13). Catalysed by cysteine-S-conjugate beta-lyase: EXU30_01455.
9. L-Homocysteine <=> L-Methionine. 5-Methyltetrahydrofolate + L-Homocysteine <=> Tetrahydrofolate + L-Methionine (R00946, EC 2.1.1.13). Catalysed by 5-methyltetrahydrofolate--homocysteine methyltransferase: metH (EXU30_15145). Alternatively: 5-Methyltetrahydropteroyltri-L-glutamate + L-Homocysteine <=> Tetrahydropteroyltri-L-glutamate + L-Methionine (R04405, EC 2.1.1.14). Catalysed by 5-methyltetrahydropteroyltriglutamate--homocysteine methyltransferase: metE (EXU30_04625).

Cobalamin biosynthesis, cobyrinate a,c-diamide => cobalamin (module M00122, complete in this genome):
1. Cob(II)yrinate a,c diamide <=> Adenosyl cobyrinate a,c diamide. 2 ATP + 2 Cob(II)yrinate a,c diamide + [Reduced NADPH---hemoprotein reductase] <=> 2 Triphosphate + 2 Adenosyl cobyrinate a,c diamide + [Oxidized NADPH---hemoprotein reductase] (R12184, EC 2.5.1.17). Catalysed by cob(I)alamin adenosyltransferase: EXU30_04705, cobO (EXU30_15185).
2. Adenosyl cobyrinate a,c diamide <=> Adenosyl cobyrinate hexaamide. Adenosyl cobyrinate a,c diamide + 4 L-Glutamine + 4 ATP + 4 H2O <=> Adenosyl cobyrinate hexaamide + 4 L-Glutamate + 4 Orthophosphate + 4 ADP (R05225, EC 6.3.5.10). Catalysed by adenosylcobyric acid synthase: EXU30_15180.
3. Adenosyl cobyrinate hexaamide <=> Adenosyl cobinamide. ATP + Adenosyl cobyrinate hexaamide + (R)-1-Aminopropan-2-ol <=> ADP + Orthophosphate + Adenosyl cobinamide (R07302, EC 6.3.1.10). Catalysed by adenosylcobinamide-phosphate synthase: EXU30_15290.
4. Adenosyl cobinamide <=> Adenosyl cobinamide phosphate. Adenosyl cobinamide + ATP <=> Adenosyl cobinamide phosphate + ADP (R05221, EC 2.7.1.156). Catalysed by adenosylcobinamide kinase / adenosylcobinamide-phosphate guanylyltransferase: cobU (EXU30_15175). Alternatively: Adenosyl cobinamide + GTP <=> Adenosyl cobinamide phosphate + GDP (R06558, EC 2.7.1.156). Catalysed by adenosylcobinamide kinase / adenosylcobinamide-phosphate guanylyltransferase: cobU.
- Alternative to steps 3-4: Adenosyl cobyrinate hexaamide <=> Adenosyl cobinamide phosphate. Adenosyl cobyrinate hexaamide + D-1-Aminopropan-2-ol O-phosphate + ATP <=> Adenosyl cobinamide phosphate + ADP + Orthophosphate (R06529, EC 6.3.1.10). Catalysed by adenosylcobinamide-phosphate synthase: EXU30_15290.
5. Adenosyl cobinamide phosphate <=> Adenosine-GDP-cobinamide. Adenosyl cobinamide phosphate + GTP <=> Adenosine-GDP-cobinamide + Diphosphate (R05222, EC 2.7.7.62). Catalysed by adenosylcobinamide kinase / adenosylcobinamide-phosphate guanylyltransferase: cobU.
6. New starting compound: Dimethylbenzimidazole <=> N1-(5-Phospho-alpha-D-ribosyl)-5,6-dimethylbenzimidazole. Nicotinate D-ribonucleotide + Dimethylbenzimidazole <=> Nicotinate + N1-(5-Phospho-alpha-D-ribosyl)-5,6-dimethylbenzimidazole + H+ (R04148, EC 2.4.2.21). Catalysed by nicotinate-nucleotide--dimethylbenzimidazole phosphoribosyltransferase: cobT (EXU30_15165).
7. N1-(5-Phospho-alpha-D-ribosyl)-5,6-dimethylbenzimidazole <=> alpha-Ribazole. N1-(5-Phospho-alpha-D-ribosyl)-5,6-dimethylbenzimidazole + H2O <=> alpha-Ribazole + Orthophosphate (R04594, EC 3.1.3.73). Catalysed by alpha-ribazole phosphatase: EXU30_15150.
8. Adenosine-GDP-cobinamide + alpha-Ribazole <=> Cobamide coenzyme. Cobamide coenzyme + GMP <=> Adenosine-GDP-cobinamide + alpha-Ribazole (R05223, EC 2.7.8.26). Catalysed by adenosylcobinamide-GDP ribazoletransferase: EXU30_15170.

Riboflavin biosynthesis, plants and bacteria, GTP => riboflavin/FMN/FAD (module M00125, complete in this genome):
1. GTP <=> 2,5-Diamino-6-(5-phospho-D-ribosylamino)pyrimidin-4(3H)-one. GTP + 4 H2O <=> Formate + 2,5-Diamino-6-(5-phospho-D-ribosylamino)pyrimidin-4(3H)-one + 2 Orthophosphate (R00425, EC 3.5.4.25). Catalysed by 3,4-dihydroxy 2-butanone 4-phosphate synthase / GTP cyclohydrolase II: ribB (EXU30_05250).
2. 2,5-Diamino-6-(5-phospho-D-ribosylamino)pyrimidin-4(3H)-one <=> 5-Amino-6-(5'-phosphoribosylamino)uracil. 2,5-Diamino-6-(5-phospho-D-ribosylamino)pyrimidin-4(3H)-one + H2O <=> 5-Amino-6-(5'-phosphoribosylamino)uracil + Ammonia (R03459, EC 3.5.4.26). Catalysed by diaminohydroxyphosphoribosylaminopyrimidine deaminase / 5-amino-6-(5-phosphoribosylamino)uracil reductase: ribD (EXU30_05260).
3. 5-Amino-6-(5'-phosphoribosylamino)uracil <=> 5-Amino-6-(5'-phospho-D-ribitylamino)uracil. 5-Amino-6-(5'-phospho-D-ribitylamino)uracil + NADP+ <=> 5-Amino-6-(5'-phosphoribosylamino)uracil + NADPH + H+ (R03458, EC 1.1.1.193). Catalysed by diaminohydroxyphosphoribosylaminopyrimidine deaminase / 5-amino-6-(5-phosphoribosylamino)uracil reductase: ribD.
4. 5-Amino-6-(5'-phospho-D-ribitylamino)uracil <=> 5-Amino-6-(1-D-ribitylamino)uracil. 5-Amino-6-(5'-phospho-D-ribitylamino)uracil + H2O <=> 5-Amino-6-(1-D-ribitylamino)uracil + Orthophosphate (R07280, EC 3.1.3.104). Catalysed by FMN hydrolase / 5-amino-6-(5-phospho-D-ribitylamino)uracil phosphatase: EXU30_13010.
5. New starting compound: D-Ribulose 5-phosphate <=> L-3,4-Dihydroxybutan-2-one 4-phosphate. D-Ribulose 5-phosphate <=> L-3,4-Dihydroxybutan-2-one 4-phosphate + Formate (R07281, EC 4.1.99.12). Catalysed by 3,4-dihydroxy 2-butanone 4-phosphate synthase: EXU30_09140; 3,4-dihydroxy 2-butanone 4-phosphate synthase / GTP cyclohydrolase II: ribB.
6. 5-Amino-6-(1-D-ribitylamino)uracil + L-3,4-Dihydroxybutan-2-one 4-phosphate <=> 6,7-Dimethyl-8-(D-ribityl)lumazine. 5-Amino-6-(1-D-ribitylamino)uracil + L-3,4-Dihydroxybutan-2-one 4-phosphate <=> 6,7-Dimethyl-8-(D-ribityl)lumazine + 2 H2O + Orthophosphate (R04457, EC 2.5.1.78). Catalysed by 6,7-dimethyl-8-ribityllumazine synthase: EXU30_05245.
7. 6,7-Dimethyl-8-(D-ribityl)lumazine <=> Riboflavin. 2 6,7-Dimethyl-8-(D-ribityl)lumazine <=> Riboflavin + 5-Amino-6-(1-D-ribitylamino)uracil (R00066, EC 2.5.1.9). Catalysed by riboflavin synthase: EXU30_05255, EXU30_19765.
8. Riboflavin <=> FMN. ATP + Riboflavin <=> ADP + FMN (R00549, EC 2.7.1.26). Catalysed by riboflavin kinase / FMN adenylyltransferase: EXU30_15645.
9. FMN <=> FAD. ATP + FMN <=> Diphosphate + FAD (R00161, EC 2.7.7.2). Catalysed by riboflavin kinase / FMN adenylyltransferase: EXU30_15645.

Leucine degradation, leucine => acetoacetate + acetyl-CoA (module M00036, complete in this genome):
1. L-Leucine <=> 4-Methyl-2-oxopentanoate. L-Leucine + 2-Oxoglutarate <=> 4-Methyl-2-oxopentanoate + L-Glutamate (R01090, EC 2.6.1.42). Catalysed by branched-chain amino acid aminotransferase: EXU30_12815.
2. 4-Methyl-2-oxopentanoate + Enzyme N6-(lipoyl)lysine => [Dihydrolipoyllysine-residue (2-methylpropanoyl)transferase] S-(3-methylbutanoyl)dihydrolipoyllysine. 4-Methyl-2-oxopentanoate + Thiamin diphosphate <=> 3-Methyl-1-hydroxybutyl-ThPP + CO2 (R07601, EC 1.2.4.4). Catalysed by 2-oxoisovalerate dehydrogenase E1 component subunit alpha: EXU30_19365; 2-oxoisovalerate dehydrogenase E1 component subunit beta: EXU30_19370. Then: 3-Methyl-1-hydroxybutyl-ThPP + Enzyme N6-(lipoyl)lysine <=> [Dihydrolipoyllysine-residue (2-methylpropanoyl)transferase] S-(3-methylbutanoyl)dihydrolipoyllysine + Thiamin diphosphate (R07602, EC 1.2.4.4). Catalysed by 2-oxoisovalerate dehydrogenase E1 component subunit alpha: EXU30_19365; 2-oxoisovalerate dehydrogenase E1 component subunit beta: EXU30_19370.
3. [Dihydrolipoyllysine-residue (2-methylpropanoyl)transferase] S-(3-methylbutanoyl)dihydrolipoyllysine <=> 3-Methylbutanoyl-CoA + Enzyme N6-(dihydrolipoyl)lysine. 3-Methylbutanoyl-CoA + Enzyme N6-(dihydrolipoyl)lysine <=> CoA + [Dihydrolipoyllysine-residue (2-methylpropanoyl)transferase] S-(3-methylbutanoyl)dihydrolipoyllysine (R04097, EC 2.3.1.168). Catalysed by 2-oxoisovalerate dehydrogenase E2 component (dihydrolipoyl transacylase): EXU30_19375.
4. Enzyme N6-(dihydrolipoyl)lysine <=> Enzyme N6-(lipoyl)lysine. Reaction R07618 (lpdA), as in step 6 of module M00009.
5. From the product of step 3: 3-Methylbutanoyl-CoA <=> 3-Methylcrotonyl-CoA. 3-Methylbutanoyl-CoA + FAD <=> 3-Methylcrotonyl-CoA + FADH2 (R04095, EC 1.3.8.4, 1.3.8.7). Catalysed by acyl-CoA dehydrogenase: EXU30_10130; isovaleryl-CoA dehydrogenase: EXU30_15780.
6. 3-Methylcrotonyl-CoA <=> 3-Methylglutaconyl-CoA. ATP + 3-Methylcrotonyl-CoA + HCO3- <=> ADP + Orthophosphate + 3-Methylglutaconyl-CoA (R04138, EC 6.4.1.4). Catalysed by 3-methylcrotonyl-CoA carboxylase alpha subunit: EXU30_15765; 3-methylcrotonyl-CoA carboxylase beta subunit: EXU30_15775.
7. 3-Methylglutaconyl-CoA <=> (S)-3-Hydroxy-3-methylglutaryl-CoA. (S)-3-Hydroxy-3-methylglutaryl-CoA <=> 3-Methylglutaconyl-CoA + H2O (R02085, EC 4.2.1.18). Catalysed by methylglutaconyl-CoA hydratase: EXU30_15770.
8. (S)-3-Hydroxy-3-methylglutaryl-CoA <=> Acetoacetate. (S)-3-Hydroxy-3-methylglutaryl-CoA <=> Acetyl-CoA + Acetoacetate (R01360, EC 4.1.3.4). Catalysed by hydroxymethylglutaryl-CoA lyase: EXU30_15760.

Menaquinone biosynthesis, chorismate (+ polyprenyl-PP) => menaquinol (module M00116, complete in this genome):
1. Chorismate <=> Isochorismate (R01717, EC 5.4.4.2). Catalysed by menaquinone-specific isochorismate synthase: EXU30_11030.
2. Isochorismate <=> 2-Succinyl-5-enolpyruvyl-6-hydroxy-3-cyclohexene-1-carboxylate. Isochorismate + 2-Oxoglutarate <=> 2-Succinyl-5-enolpyruvyl-6-hydroxy-3-cyclohexene-1-carboxylate + CO2 (R08165, EC 2.2.1.9). Catalysed by 2-succinyl-5-enolpyruvyl-6-hydroxy-3-cyclohexene-1-carboxylate synthase: EXU30_08525.
3. 2-Succinyl-5-enolpyruvyl-6-hydroxy-3-cyclohexene-1-carboxylate <=> (1R,6R)-6-Hydroxy-2-succinylcyclohexa-2,4-diene-1-carboxylate. 2-Succinyl-5-enolpyruvyl-6-hydroxy-3-cyclohexene-1-carboxylate <=> (1R,6R)-6-Hydroxy-2-succinylcyclohexa-2,4-diene-1-carboxylate + Pyruvate (R08166, EC 4.2.99.20). Catalysed by 2-succinyl-6-hydroxy-2,4-cyclohexadiene-1-carboxylate synthase: menH (EXU30_08530).
4. (1R,6R)-6-Hydroxy-2-succinylcyclohexa-2,4-diene-1-carboxylate <=> 2-Succinylbenzoate. 2-Succinylbenzoate + H2O <=> (1R,6R)-6-Hydroxy-2-succinylcyclohexa-2,4-diene-1-carboxylate (R04031, EC 4.2.1.113). Catalysed by o-succinylbenzoate synthase: EXU30_08535.
5. 2-Succinylbenzoate <=> 2-Succinylbenzoyl-CoA. ATP + 2-Succinylbenzoate + CoA <=> AMP + Diphosphate + 2-Succinylbenzoyl-CoA (R04030, EC 6.2.1.26). Catalysed by o-succinylbenzoate---CoA ligase: menE (EXU30_08540).
6. 2-Succinylbenzoyl-CoA <=> 1,4-Dihydroxy-2-naphthoyl-CoA. 2-Succinylbenzoyl-CoA <=> 1,4-Dihydroxy-2-naphthoyl-CoA + H2O (R07263, EC 4.1.3.36). Catalysed by naphthoate synthase: EXU30_09875.
7. 1,4-Dihydroxy-2-naphthoyl-CoA <=> 1,4-Dihydroxy-2-naphthoate. 1,4-Dihydroxy-2-naphthoyl-CoA + H2O <=> 1,4-Dihydroxy-2-naphthoate + CoA (R07262, EC 3.1.2.28). Catalysed by 1,4-dihydroxy-2-naphthoyl-CoA hydrolase: EXU30_07550.
8. 1,4-Dihydroxy-2-naphthoate + all-trans-Polyprenyl diphosphate <=> Demethylmenaquinol. all-trans-Polyprenyl diphosphate + 1,4-Dihydroxy-2-naphthoate <=> Demethylmenaquinol + Diphosphate + CO2 (R10757, EC 2.5.1.74). Catalysed by 1,4-dihydroxy-2-naphthoate polyprenyltransferase: EXU30_15800.
9. Demethylmenaquinol <=> Menaquinol. Demethylmenaquinol + S-Adenosyl-L-methionine <=> Menaquinol + S-Adenosyl-L-homocysteine (R09736, EC 2.1.1.163). Catalysed by demethylmenaquinone methyltransferase / 2-methoxy-6-polyprenyl-1,4-benzoquinol methylase: ubiE (EXU30_13405).

Thiamine biosynthesis, prokaryotes, AIR (+ DXP/tyrosine) => TMP/TPP (module M00127, complete in this genome):
1. Sulfur-carrier protein <=> Adenylyl-[sulfur-carrier protein]. Sulfur-carrier protein + ATP <=> Adenylyl-[sulfur-carrier protein] + Diphosphate (R07459, EC 2.7.7.73). Catalysed by sulfur carrier protein ThiS adenylyltransferase: EXU30_20095.
2. Adenylyl-[sulfur-carrier protein] <=> Thiocarboxy-[sulfur-carrier protein]. [Enzyme]-S-sulfanylcysteine + Adenylyl-[sulfur-carrier protein] + Reduced acceptor <=> AMP + Thiocarboxy-[sulfur-carrier protein] + [Enzyme]-cysteine + Acceptor (R07461, EC 2.8.1.4). Catalysed by tRNA uracil 4-sulfurtransferase: thiI (EXU30_03235).
3. New starting compound: L-Tyrosine <=> Iminoglycine. L-Tyrosine + S-Adenosyl-L-methionine + Reduced acceptor <=> Iminoglycine + 4-Cresol + 5'-Deoxyadenosine + L-Methionine + Acceptor (R10246, EC 4.1.99.19). Catalysed by 2-iminoacetate synthase: thiH (EXU30_20110).
4. 1-Deoxy-D-xylulose 5-phosphate + Iminoglycine + Thiocarboxy-[sulfur-carrier protein] <=> 2-[(2R,5Z)-2-Carboxy-4-methylthiazol-5(2H)-ylidene]ethyl phosphate. 1-Deoxy-D-xylulose 5-phosphate + Iminoglycine + Thiocarboxy-[sulfur-carrier protein] <=> 2-[(2R,5Z)-2-Carboxy-4-methylthiazol-5(2H)-ylidene]ethyl phosphate + Sulfur-carrier protein + 2 H2O (R10247, EC 2.8.1.10). Catalysed by thiazole synthase: EXU30_20105.
5. 2-[(2R,5Z)-2-Carboxy-4-methylthiazol-5(2H)-ylidene]ethyl phosphate <=> 2-(2-Carboxy-4-methylthiazol-5-yl)ethyl phosphate. Reaction R09977. No gene is listed for this step.
6. New starting compound: Aminoimidazole ribotide <=> 4-Amino-2-methyl-5-(phosphooxymethyl)pyrimidine. Aminoimidazole ribotide + S-Adenosyl-L-methionine <=> 4-Amino-2-methyl-5-(phosphooxymethyl)pyrimidine + 5'-Deoxyadenosine + L-Methionine + Formate + CO (R03472, EC 4.1.99.17). Catalysed by phosphomethylpyrimidine synthase: thiC (EXU30_20085).
7. 4-Amino-2-methyl-5-(phosphooxymethyl)pyrimidine <=> 4-Amino-5-hydroxymethyl-2-methylpyrimidine diphosphate. ATP + 4-Amino-2-methyl-5-(phosphooxymethyl)pyrimidine <=> ADP + 4-Amino-5-hydroxymethyl-2-methylpyrimidine diphosphate (R04509, EC 2.7.4.7). Catalysed by hydroxymethylpyrimidine kinase / phosphomethylpyrimidine kinase / thiamine-phosphate diphosphorylase: EXU30_20090.
8. 4-Amino-5-hydroxymethyl-2-methylpyrimidine diphosphate + 2-(2-Carboxy-4-methylthiazol-5-yl)ethyl phosphate <=> Thiamin monophosphate. 4-Amino-5-hydroxymethyl-2-methylpyrimidine diphosphate + 2-(2-Carboxy-4-methylthiazol-5-yl)ethyl phosphate <=> Thiamin monophosphate + Diphosphate + CO2 (R10712, EC 2.5.1.3). Catalysed by hydroxymethylpyrimidine kinase / phosphomethylpyrimidine kinase / thiamine-phosphate diphosphorylase: EXU30_20090.
9. Thiamin monophosphate <=> Thiamin diphosphate. ATP + Thiamin monophosphate <=> ADP + Thiamin diphosphate (R00617, EC 2.7.4.16). Catalysed by thiamine-monophosphate kinase: EXU30_05235.

Deoxyribonucleotide biosynthesis, ADP/GDP/CDP/UDP => dATP/dGTP/dCTP/dUTP (module M00053, complete in this genome):
1. ADP <=> dADP. dADP + Thioredoxin disulfide + H2O <=> Thioredoxin + ADP (R02017, EC 1.17.4.1). Catalysed by ribonucleoside-diphosphate reductase alpha chain: EXU30_00460; ribonucleoside-diphosphate reductase beta chain: EXU30_00465.
2. dADP <=> dATP. ATP + dADP <=> ADP + dATP (R01137, EC 2.7.4.6). Catalysed by nucleoside-diphosphate kinase: EXU30_01895.
3. New starting compound: GDP <=> dGDP. dGDP + Thioredoxin disulfide + H2O <=> GDP + Thioredoxin (R02019, EC 1.17.4.1). Catalysed by ribonucleoside-diphosphate reductase alpha chain: EXU30_00460; ribonucleoside-diphosphate reductase beta chain: EXU30_00465.
4. dGDP <=> dGTP. ATP + dGDP <=> ADP + dGTP (R01857, EC 2.7.4.6). Catalysed by nucleoside-diphosphate kinase: EXU30_01895.
5. New starting compound: CDP <=> dCDP. dCDP + Thioredoxin disulfide + H2O <=> Thioredoxin + CDP (R02024, EC 1.17.4.1). Catalysed by ribonucleoside-diphosphate reductase alpha chain: EXU30_00460; ribonucleoside-diphosphate reductase beta chain: EXU30_00465.
6. dCDP <=> dCTP. ATP + dCDP <=> ADP + dCTP (R02326, EC 2.7.4.6). Catalysed by nucleoside-diphosphate kinase: EXU30_01895.
7. New starting compound: UDP <=> dUDP. dUDP + Thioredoxin disulfide + H2O <=> Thioredoxin + UDP (R02018, EC 1.17.4.1). Catalysed by ribonucleoside-diphosphate reductase alpha chain: EXU30_00460; ribonucleoside-diphosphate reductase beta chain: EXU30_00465.
8. dUDP <=> dUTP. ATP + dUDP <=> ADP + dUTP (R02331, EC 2.7.4.6). Catalysed by nucleoside-diphosphate kinase: EXU30_01895.

Ubiquinone biosynthesis, O2-independent, prokaryotes, chorismate (+ polyprenyl-PP) => ubiquinol (module M00989, complete in this genome):
1. Chorismate <=> 4-Hydroxybenzoate. 4-Hydroxybenzoate + Pyruvate <=> Chorismate (R01302, EC 4.1.3.40). Catalysed by chorismate lyase: EXU30_09795.
2. 4-Hydroxybenzoate + all-trans-Polyprenyl diphosphate <=> 4-Hydroxy-3-polyprenylbenzoate. all-trans-Polyprenyl diphosphate + 4-Hydroxybenzoate <=> 4-Hydroxy-3-polyprenylbenzoate + Diphosphate (R05000, EC 2.5.1.39). Catalysed by 4-hydroxybenzoate polyprenyltransferase: EXU30_07815.
3. 4-Hydroxy-3-polyprenylbenzoate <=> 2-Polyprenylphenol. 2-Polyprenylphenol + CO2 <=> 4-Hydroxy-3-polyprenylbenzoate (R04985, EC 4.1.1.98). Catalysed by 4-hydroxy-3-polyprenylbenzoate decarboxylase: EXU30_06955; flavin prenyltransferase: EXU30_13475.
4. 2-Polyprenylphenol <=> 2-Polyprenyl-6-hydroxyphenol. 2-Polyprenylphenol + Prephenate + Acceptor <=> 2-Polyprenyl-6-hydroxyphenol + Phenylpyruvate + CO2 + Reduced acceptor (R13439, EC 1.97.1.15). Catalysed by 2-(all-trans-polyprenyl)phenol 6-hydroxylase (prephenate) UbiU: EXU30_05325; 2-(all-trans-polyprenyl)phenol 6-hydroxylase (prephenate) UbiV: EXU30_05330.
5. 2-Polyprenyl-6-hydroxyphenol <=> 2-Polyprenyl-6-methoxyphenol. 2-Polyprenyl-6-hydroxyphenol + S-Adenosyl-L-methionine <=> 2-Polyprenyl-6-methoxyphenol + S-Adenosyl-L-homocysteine (R08769, EC 2.1.1.222). Catalysed by 2-polyprenyl-6-hydroxyphenyl methylase / 3-demethylubiquinone-9 3-methyltransferase: ubiG (EXU30_00450).
6. 2-Polyprenyl-6-methoxyphenol <=> 2-Methoxy-6-all-trans-polyprenyl-1,4-benzoquinol. 2-Polyprenyl-6-methoxyphenol + Prephenate + Acceptor <=> 2-Methoxy-6-all-trans-polyprenyl-1,4-benzoquinol + Phenylpyruvate + CO2 + Reduced acceptor (R13440, EC 1.97.1.15). Catalysed by 2-(all-trans-polyprenyl)phenol 6-hydroxylase (prephenate) UbiU: EXU30_05325; 2-(all-trans-polyprenyl)phenol 6-hydroxylase (prephenate) UbiV: EXU30_05330.
7. 2-Methoxy-6-all-trans-polyprenyl-1,4-benzoquinol <=> 5-Methoxy-2-methyl-3-(all-trans-polyprenyl)benzene-1,4-diol. S-Adenosyl-L-methionine + 2-Methoxy-6-all-trans-polyprenyl-1,4-benzoquinol <=> S-Adenosyl-L-homocysteine + 5-Methoxy-2-methyl-3-(all-trans-polyprenyl)benzene-1,4-diol (R09737, EC 2.1.1.201). Catalysed by demethylmenaquinone methyltransferase / 2-methoxy-6-polyprenyl-1,4-benzoquinol methylase: ubiE.
8. 5-Methoxy-2-methyl-3-(all-trans-polyprenyl)benzene-1,4-diol <=> 3-Demethylubiquinol. 5-Methoxy-2-methyl-3-(all-trans-polyprenyl)benzene-1,4-diol + Prephenate + Acceptor <=> 3-Demethylubiquinol + Phenylpyruvate + CO2 + Reduced acceptor (R13441, EC 1.97.1.15). Catalysed by 2-(all-trans-polyprenyl)phenol 6-hydroxylase (prephenate) UbiU: EXU30_05325; 2-(all-trans-polyprenyl)phenol 6-hydroxylase (prephenate) UbiV: EXU30_05330.
9. 3-Demethylubiquinol <=> Ubiquinol. S-Adenosyl-L-methionine + 3-Demethylubiquinol <=> S-Adenosyl-L-homocysteine + Ubiquinol (R12657, EC 2.1.1.64). Catalysed by 2-polyprenyl-6-hydroxyphenyl methylase / 3-demethylubiquinone-9 3-methyltransferase: ubiG.

Methylcitrate cycle (module M00982, complete in this genome):
1. Oxaloacetate + Propanoyl-CoA <=> 2-Methylcitrate. 2-Methylcitrate + CoA <=> Propanoyl-CoA + Oxaloacetate + H2O (R00931, EC 2.3.3.5). Catalysed by 2-methylcitrate synthase: EXU30_19880.
2. 2-Methylcitrate <=> 2-Methyl-trans-aconitate. 2-Methylcitrate <=> 2-Methyl-trans-aconitate + H2O (R11263, EC 4.2.1.117). Catalysed by 2-methylcitrate dehydratase (2-methyl-trans-aconitate forming): acnD (EXU30_19885).
3. 2-Methyl-trans-aconitate <=> (Z)-But-2-ene-1,2,3-tricarboxylate (R11264, EC 5.3.3.-). Catalysed by 2-methylaconitate isomerase: prpF (EXU30_19890).
4. (Z)-But-2-ene-1,2,3-tricarboxylate <=> (2S,3R)-3-Hydroxybutane-1,2,3-tricarboxylate. (2S,3R)-3-Hydroxybutane-1,2,3-tricarboxylate <=> (Z)-But-2-ene-1,2,3-tricarboxylate + H2O (R04425, EC 4.2.1.99). Catalysed by aconitate hydratase 2 / 2-methylisocitrate dehydratase: acnB.
5. (2S,3R)-3-Hydroxybutane-1,2,3-tricarboxylate <=> Succinate. (2S,3R)-3-Hydroxybutane-1,2,3-tricarboxylate <=> Pyruvate + Succinate (R00409, EC 4.1.3.30). Catalysed by isocitrate/methylisocitrate lyase: aceA (EXU30_03975); methylisocitrate lyase: prpB (EXU30_19875).
6. Succinate <=> Fumarate. Reaction R02164 (EXU30_00820, EXU30_00815, EXU30_00830, sdhD, EXU30_13305, EXU30_13295), as in step 8 of module M00009.
7. Fumarate <=> (S)-Malate. Reaction R01082 (EXU30_01600), as in step 9 of module M00009.
8. (S)-Malate <=> Oxaloacetate. Reaction R00342 (EXU30_14380), as in step 10 of module M00009.

Shikimate pathway, phosphoenolpyruvate + erythrose-4P => chorismate (module M00022, complete in this genome):
1. Phosphoenolpyruvate + D-Erythrose 4-phosphate <=> 2-Dehydro-3-deoxy-D-arabino-heptonate 7-phosphate. Phosphoenolpyruvate + D-Erythrose 4-phosphate + H2O <=> 2-Dehydro-3-deoxy-D-arabino-heptonate 7-phosphate + Orthophosphate (R01826, EC 2.5.1.54). Catalysed by 3-deoxy-7-phosphoheptulonate synthase: aroG (EXU30_13710), EXU30_15520, EXU30_19040.
2. 2-Dehydro-3-deoxy-D-arabino-heptonate 7-phosphate <=> 3-Dehydroquinate. 2-Dehydro-3-deoxy-D-arabino-heptonate 7-phosphate <=> 3-Dehydroquinate + Orthophosphate (R03083, EC 4.2.3.4). Catalysed by 3-dehydroquinate synthase: EXU30_12635.
3. 3-Dehydroquinate <=> 3-Dehydroshikimate. 3-Dehydroquinate <=> 3-Dehydroshikimate + H2O (R03084, EC 4.2.1.10). Catalysed by 3-dehydroquinate dehydratase II: aroQ (EXU30_08160).
4. 3-Dehydroshikimate <=> Shikimate. Shikimate + NADP+ <=> 3-Dehydroshikimate + NADPH + H+ (R02413, EC 1.1.1.25). Catalysed by shikimate dehydrogenase: EXU30_10525.
5. Shikimate <=> Shikimate 3-phosphate. ATP + Shikimate <=> ADP + Shikimate 3-phosphate (R02412, EC 2.7.1.71). Catalysed by shikimate kinase: aroK (EXU30_12630).
6. Shikimate 3-phosphate <=> 5-O-(1-Carboxyvinyl)-3-phosphoshikimate. Phosphoenolpyruvate + Shikimate 3-phosphate <=> Orthophosphate + 5-O-(1-Carboxyvinyl)-3-phosphoshikimate (R03460, EC 2.5.1.19). Catalysed by 3-phosphoshikimate 1-carboxyvinyltransferase: aroA (EXU30_19805).
7. 5-O-(1-Carboxyvinyl)-3-phosphoshikimate <=> Chorismate. 5-O-(1-Carboxyvinyl)-3-phosphoshikimate <=> Chorismate + Orthophosphate (R01714, EC 4.2.3.5). Catalysed by chorismate synthase: EXU30_16550.

Pyridoxal phosphate biosynthesis, erythrose-4P => pyridoxal-P (module M00124, complete in this genome):
1. D-Erythrose 4-phosphate <=> 4-Phospho-D-erythronate. D-Erythrose 4-phosphate + NAD+ + H2O <=> 4-Phospho-D-erythronate + NADH + H+ (R01825, EC 1.2.1.72). Catalysed by D-erythrose 4-phosphate dehydrogenase: EXU30_13870.
2. 4-Phospho-D-erythronate <=> 2-Oxo-3-hydroxy-4-phosphobutanoate. 4-Phospho-D-erythronate + NAD+ <=> 2-Oxo-3-hydroxy-4-phosphobutanoate + NADH + H+ (R04210, EC 1.1.1.290). Catalysed by erythronate-4-phosphate dehydrogenase: EXU30_02640.
3. 2-Oxo-3-hydroxy-4-phosphobutanoate <=> O-Phospho-4-hydroxy-L-threonine. O-Phospho-4-hydroxy-L-threonine + 2-Oxoglutarate <=> 2-Oxo-3-hydroxy-4-phosphobutanoate + L-Glutamate (R05085, EC 2.6.1.52). Catalysed by phosphoserine aminotransferase: serC (EXU30_00440).
4. O-Phospho-4-hydroxy-L-threonine <=> 2-Amino-3-oxo-4-phosphonooxybutyrate. O-Phospho-4-hydroxy-L-threonine + NAD+ <=> 2-Amino-3-oxo-4-phosphonooxybutyrate + NADH + H+ (R05681, EC 1.1.1.262). Catalysed by 4-hydroxythreonine-4-phosphate dehydrogenase: pdxA (EXU30_05790).
5. 2-Amino-3-oxo-4-phosphonooxybutyrate <=> 3-Amino-2-oxopropyl phosphate. 2-Amino-3-oxo-4-phosphonooxybutyrate <=> 3-Amino-2-oxopropyl phosphate + CO2 (R07406, EC 1.1.1.262). Catalysed by 4-hydroxythreonine-4-phosphate dehydrogenase: pdxA.
6. 3-Amino-2-oxopropyl phosphate <=> Pyridoxine phosphate. 3-Amino-2-oxopropyl phosphate + 1-Deoxy-D-xylulose 5-phosphate <=> Pyridoxine phosphate + Orthophosphate + 2 H2O (R05838, EC 2.6.99.2). Catalysed by pyridoxine 5-phosphate synthase: EXU30_15455.
7. Pyridoxine phosphate <=> Pyridoxal phosphate. Pyridoxine phosphate + Oxygen <=> Hydrogen peroxide + Pyridoxal phosphate (R00278, EC 1.4.3.5). Catalysed by pyridoxamine 5'-phosphate oxidase: pdxH (EXU30_01170).

UDP-MurNAc biosynthesis, Fru-6P => UDP-MurNAc (module M00995, complete in this genome):
1. D-Fructose 6-phosphate <=> D-Glucosamine 6-phosphate. L-Glutamine + D-Fructose 6-phosphate <=> L-Glutamate + D-Glucosamine 6-phosphate (R00768, EC 2.6.1.16). Catalysed by glutamine---fructose-6-phosphate transaminase (isomerizing): EXU30_03070, glmS (EXU30_10200).
2. D-Glucosamine 6-phosphate <=> alpha-D-Glucosamine 1-phosphate. alpha-D-Glucosamine 1-phosphate <=> D-Glucosamine 6-phosphate (R02060, EC 5.4.2.10). Catalysed by phosphoglucosamine mutase: EXU30_05490.
